One subsystem of Path2Models BMID000000141199, a genome-scale metabolic model of Desulfurivibrio alkaliphilus (strain DSM 19089 / UNIQEM U267 / AHT2): 1 reaction and 1 gene.
The model assigns no subsystems; reactions are grouped by the KEGG pathway of their KEGG reaction, so a group may be only a fragment of its pathway. Arrows are two-way because the pipeline did not curate directions.

reaction | equation | compartment | EC | gene rule | PMID
FMNH2:NAD+ oxidoreductase | 2 H(+) + NADH(2-) + flavin mononucleotide <=> FMNH2 + NAD(+) | intracellular | 1.5.1.-, 1.5.1.29, 1.5.1.39, 1.5.1.41, 1.5.1.42 | MetaCyc_GHTX_2481_MONOMER | -

Subsystem: Biosynthesis of type II polyketide products